# De Novo Triacylglycerol Biosynthesis TG(20:4(8Z,11Z,14Z,17Z)/20:2(11Z,14Z)/22:6(4Z,7Z,10Z,13Z,16Z,19Z)) (PW143296)

Organism: Mus musculus
Category: Metabolic
Propagated by homology from PW036188

## Description
A triglyceride (TG, triacylglycerol, TAG, or triacylglyceride) is an ester derived from glycerol and three fatty acids. Triglycerides are the main constituents of body fat in humans and other animals, as well as vegetable fat. They are also present in the blood to enable the bidirectional transference of adipose fat and blood glucose from the liver, and are a major component of human skin oils. (Wikipedia) De novo biosynthesis of triglycerides is also known as the phosphatidic acid pathway, and it is mainly associated with the liver and adipose tissue. All membrane-localized enzymes are coloured dark green in the image. First, dihydroxyacetone phosphate (or glycerone phosphate) from glycolysis is used by the cytosolic enzyme glycerol-3-phosphate dehydrogenase [NAD(+)] to synthesize sn-glycerol 3-phosphate. Second, the mitochondrial outer membrane enzyme glycerol-3-phosphate acyltransferase esterifies an acyl-group to the sn-1 position of sn-glycerol 3-phosphate to form 1-acyl-sn-glycerol 3-phosphate (lysophosphatidic acid or LPA). The next three steps are localized to the endoplasmic reticulum membrane. The enzyme 1-acyl-sn-glycerol-3-phosphate acyltransferase converts LPA into phosphatidic acid (1,2-diacyl-sn-glycerol 3-phosphate) by esterifying an acyl-group to the sn-2 position of the glycerol backbone. Next, magnesium-dependent phosphatidate phosphatase catalyzes the conversion of phosphatidic acid into diacylglycerol. Last, the enzyme diacylglycerol O-acyltransferase synthesizes triacylglycerol from diacylglycerol and a fatty acyl-CoA.

## Proteins
Glycerol-3-phosphate dehydrogenase [NAD(+)], cytoplasmic (Gpd1, P13707); Glycerol-3-phosphate dehydrogenase [NAD(+)], cytoplasmic (Gpd1, Q5DTS5); Glycerol-3-phosphate acyltransferase; 1-acyl-sn-glycerol-3-phosphate acyltransferase

## Genes in the diagram
Gpam, Agpat1, Lpin1, Dgat1

## Metabolites
Coenzyme A; DG(20:4(8Z,11Z,14Z,17Z)/20:2(11Z,14Z)/0:0); Dihydroxyacetone phosphate; Docosahexaenoyl-CoA; Eicosadienoyl-CoA; Eicosatetraenoyl-CoA; Glycerol 3-phosphate; Hydrogen Ion; LysoPA(20:4(8Z,11Z,14Z,17Z)/0:0); NAD; NADH; PA(20:4(8Z,11Z,14Z,17Z)/20:2(11Z,14Z)); Phosphate; TG(20:4(8Z,11Z,14Z,17Z)/20:2(11Z,14Z)/22:6(4Z,7Z,10Z,13Z,16Z,19Z)); Water

## Reactions among these elements
1. Dihydroxyacetone phosphate + NADH => Glycerol 3-phosphate + NAD; enzyme: Glycerol-3-phosphate dehydrogenase [NAD(+)], cytoplasmic (Gpd1)
2. Eicosatetraenoyl-CoA + Glycerol 3-phosphate => Coenzyme A + LysoPA(20:4(8Z,11Z,14Z,17Z)/0:0); enzyme: Glycerol-3-phosphate acyltransferase (Gpam)
3. LysoPA(20:4(8Z,11Z,14Z,17Z)/0:0) + Eicosadienoyl-CoA => Coenzyme A + PA(20:4(8Z,11Z,14Z,17Z)/20:2(11Z,14Z)); enzyme: 1-Acyl-sn-glycerol-3-phosphate acyltransferase
4. PA(20:4(8Z,11Z,14Z,17Z)/20:2(11Z,14Z)) + Water => DG(20:4(8Z,11Z,14Z,17Z)/20:2(11Z,14Z)/0:0) + Phosphate; enzyme: Phosphatidate phosphatase
5. DG(20:4(8Z,11Z,14Z,17Z)/20:2(11Z,14Z)/0:0) + Docosahexaenoyl-CoA => TG(20:4(8Z,11Z,14Z,17Z)/20:2(11Z,14Z)/22:6(4Z,7Z,10Z,13Z,16Z,19Z)) + Coenzyme A; enzyme: Diacylglycerol O-acyltransferase